Starch and sucrose metabolism in Bacteroides thetaiotaomicron
Subsystem of Bacteroides thetaiotaomicron 7330 (maitevs/proyecto_redes), a genome-scale metabolic model of Bacteroides thetaiotaomicron. It holds 13 reactions and 15 genes.
The model file names no subsystems; reactions are grouped by the subsystem or pathway that their identifiers have in BiGG, VMH, KEGG or MetaCyc, so a group may be only a fragment of its pathway.

1. 1,4-beta-D-Glucan glucohydrolase, EC 3.2.1.21, 3.2.1.74
   Cellobiose + H2O → 2 D-glucose  (cytosol)
   Genes: Bacteroides_thetaiotaomicron_7330__.RAST.CDS.3020 or Bacteroides_thetaiotaomicron_7330__.RAST.CDS.117 or Bacteroides_thetaiotaomicron_7330__.RAST.CDS.3365 or Bacteroides_thetaiotaomicron_7330__.RAST.CDS.5134 or Bacteroides_thetaiotaomicron_7330__.RAST.CDS.1264 or Bacteroides_thetaiotaomicron_7330__.RAST.CDS.1262

2. Beta-glucosidase (methyl-alpha-D-glucoside)
   H2O + Alpha-Methyl-D-glucoside ⇌ D-glucose + Methanol  (cytosol)
   Genes: Bacteroides_thetaiotaomicron_7330__.RAST.CDS.1262 or Bacteroides_thetaiotaomicron_7330__.RAST.CDS.3020 or Bacteroides_thetaiotaomicron_7330__.RAST.CDS.117 or Bacteroides_thetaiotaomicron_7330__.RAST.CDS.3365 or Bacteroides_thetaiotaomicron_7330__.RAST.CDS.5134 or Bacteroides_thetaiotaomicron_7330__.RAST.CDS.1264

3. Beta-glucosidase
   H2O + Beta-Methylglucoside ⇌ D-glucose + Methanol  (cytosol)
   Genes: Bacteroides_thetaiotaomicron_7330__.RAST.CDS.3365 or Bacteroides_thetaiotaomicron_7330__.RAST.CDS.1264 or Bacteroides_thetaiotaomicron_7330__.RAST.CDS.5134 or Bacteroides_thetaiotaomicron_7330__.RAST.CDS.3020 or Bacteroides_thetaiotaomicron_7330__.RAST.CDS.117 or Bacteroides_thetaiotaomicron_7330__.RAST.CDS.1262

4. Alpha-Glucosidase, EC 3.2.1.20
   H2O + Maltose → 2 D-glucose  (cytosol)
   Genes: (Bacteroides_thetaiotaomicron_7330__.RAST.CDS.3328 or Bacteroides_thetaiotaomicron_7330__.RAST.CDS.2348 or Bacteroides_thetaiotaomicron_7330__.RAST.CDS.624 or Bacteroides_thetaiotaomicron_7330__.RAST.CDS.4762 or Bacteroides_thetaiotaomicron_7330__.RAST.CDS.620 or Bacteroides_thetaiotaomicron_7330__.RAST.CDS.5150) or (Bacteroides_thetaiotaomicron_7330__.RAST.CDS.5284 or Bacteroides_thetaiotaomicron_7330__.RAST.CDS.4067 or Bacteroides_thetaiotaomicron_7330__.RAST.CDS.5293)

5. Maltodextrin glucosidase (dextrin)
   Dextrin + 5 H2O → 6 D-glucose  (cytosol)

6. Alpha-Amylase, Extracellular (Glygn2 -> Glygn4), periplasmatic
   Glycogen, structure 2 (glycogenin-1,6-{7[1,4-Glc], 4[1,4-Glc]}) + 8 H2O → 8 D-glucose + Glycogen, structure 4 (glycogenin-1,6-{2[1,4-Glc], [1,4-Glc]})  (periplasm)

7. Oligo-1, 6-Glucosidase (Glygn4 -> Glygn5), Extracellular, periplasmatic
   Glycogen, structure 4 (glycogenin-1,6-{2[1,4-Glc], [1,4-Glc]}) + H2O → D-glucose + Glycogen, structure 5 (glycogenin-2[1,4-Glc])  (periplasm)

8. Glucoamylase, Extracellular (Glygn5 -> Malt), periplasmatic
   Glycogen, structure 5 (glycogenin-2[1,4-Glc]) + H2O → Tyr-194 of apo-glycogenin protein (primer for glycogen synthesis) + Maltose  (periplasm)

9. Alpha-Amylase, Extracellular (Strch1 -> Strch2), periplasmatic
   8 H2O + Starch, structure 1 (1,6-{7[1,4-Glc], 4[1,4-Glc]}) → 8 D-glucose + Starch, structure 2 (1,6-{2[1,4-Glc], [1,4-Glc]})  (periplasm)

10. Oligo-1, 6-Glucosidase (Strch2 ->Strch3), Extracellular, periplasmatic
   H2O + Starch, structure 2 (1,6-{2[1,4-Glc], [1,4-Glc]}) → D-glucose + Maltose  (periplasm)

11. Amylopectin hydrolysis, periplasmatic
   Amylopectin, 900 repeat units + 299 H2O → 300 Maltotriose  (periplasm)

12. Amylose hydrolysis by alpha-1,4-amylase, periplasmatic
   Amylose (n=300 repeat units, alpha-1,4-glc) + 199 H2O → 100 D-glucose + 100 Maltose  (periplasm)

13. Pullulane hydrolysis by alpha-1,6 pullulanase and alpha-amylase, periplasmatic
   399 H2O + Pullulan (n=1200 repeat units, alpha-1,4 and alph-1,6 bounds) → 400 Maltotriose  (periplasm)